AGORA2 Helicobacter pylori NAK7: Terpenoid backbone biosynthesis
Organism: Helicobacter pylori NAK7
14 reactions and 10 genes.
Reactions are grouped by the subsystem they have in other AGORA2 strains.

- Glyceraldehyde 3-phosphate + H+ + Pyruvate => CO2 + 1-deoxy-D-xylulose 5-phosphate in the cytoplasm. 1-deoxy-D-xylulose 5-phosphate synthase (EC 4.1.3.37), encoded by 1282880.3.120.peg.
- 1-deoxy-D-xylulose 5-phosphate + H+ + NADPH <=> 2-C-methyl-D-erythritol 4-phosphate + NADP+ in the cytoplasm. 1-deoxy-D-xylulose reductoisomerase, reversible (EC 1.1.1.267), encoded by H047_RS0106385 or WP_024112653.1.
- 2-C-methyl-D-erythritol 4-phosphate + CTP + H+ => 4-(cytidine 5-diphospho)-2-C-methyl-D-erythritol + Diphosphate in the cytoplasm. 2-C-methyl-D-erythritol 4-phosphate cytidylyltransferase (EC 2.7.7.60), encoded by H047_RS0100215.
- 4-(cytidine 5-diphospho)-2-C-methyl-D-erythritol + ATP => 2-phospho-4-(cytidine 5-diphospho)-2-C-methyl-D-erythritol + ADP + H+ in the cytoplasm. 4-(cytidine 5-diphospho)-2-C-methyl-D-erythritol kinase (EC 2.7.1.148), encoded by H047_RS0102090.
- 2-phospho-4-(cytidine 5-diphospho)-2-C-methyl-D-erythritol => 2-C-methyl-D-erythritol 2,4-cyclodiphosphate + CMP in the cytoplasm. 2-C-methyl-D-erythritol 2,4-cyclodiphosphate synthase (EC 4.6.1.12), encoded by H047_RS0100215.
- 2-C-methyl-D-erythritol 2,4-cyclodiphosphate + NADH => 1-hydroxy-2-methyl-2-(E)-butenyl 4-diphosphate + H2O + NAD+ in the cytoplasm. 2C-methyl-D-erythritol 2,4 cyclodiphosphate dehydratase (EC 1.17.7.1), encoded by H047_RS0105105.
- 1-hydroxy-2-methyl-2-(E)-butenyl 4-diphosphate + H+ + NADH => Dimethylallyl diphosphate + H2O + NAD+ in the cytoplasm. 1-hydroxy-2-methyl-2-(E)-butenyl 4-diphosphate reductase (dmpp) (EC 1.17.1.2), encoded by WP_000403560.1 or H047_RS0105775.
- 1-hydroxy-2-methyl-2-(E)-butenyl 4-diphosphate + H+ + NADPH <=> Dimethylallyl diphosphate + H2O + NADP+ in the cytoplasm. 4-hydroxy-3-methylbut-2-enyl diphosphate reductase (NADP), reversible (EC 1.17.1.2), encoded by WP_000403560.1 or H047_RS0105775.
- Dimethylallyl diphosphate + Leachianone G <=> Diphosphate + Sophoraflavanone G in the cytoplasm. dimethylallyl-diphosphate:leachianone-G 2-dimethylallyltransferase, encoded by WP_024112861.1 or H047_RS0107745.
- 1-hydroxy-2-methyl-2-(E)-butenyl 4-diphosphate + H+ + NADH => H2O + Isopentenyl diphosphate + NAD+ in the cytoplasm. 1-hydroxy-2-methyl-2-(E)-butenyl 4-diphosphate reductase (ipdp) (EC 1.17.1.2), encoded by WP_000403560.1 or H047_RS0105775.
- all-trans-Heptaprenyl diphosphate + Isopentenyl diphosphate => all-trans-Octaprenyl diphosphate + Diphosphate in the cytoplasm. all-trans-Heptaprenyltransferase (EC 2.5.1.90), no gene assigned.
- all-trans-Hexaprenyl diphosphate + Isopentenyl diphosphate => all-trans-Heptaprenyl diphosphate + Diphosphate in the cytoplasm. trans-hexaprenyltranstransferase (EC 2.5.1.30), no gene assigned.
- Farnesyl diphosphate + 3 Isopentenyl diphosphate => all-trans-Hexaprenyl diphosphate + 3 Diphosphate in the cytoplasm. Hexaprenyl-pyrophosphate-synthase (EC 2.5.1.83), no gene assigned.
- 1-hydroxy-2-methyl-2-(E)-butenyl 4-diphosphate + H+ + NADPH => H2O + Isopentenyl diphosphate + NADP+ in the cytoplasm. isopentenyl-diphosphateNAD(P)+ oxidoreductase (EC 1.17.1.2), encoded by H047_RS0105775 or WP_000403560.1.